A KEGG organism pathway
Organism: Gordonia bronchialis (Prokaryotes > Bacteria > Actinomycetota > Gordonia)
The steps and any description are KEGG's general ones. This genome's genes are matched to them by orthology.

[Reaction sequence 1]
1) Nitrate => Nitrite. Nitrite + Acceptor + H2O <=> Nitrate + Reduced acceptor (R00798, EC 1.7.99.-). Catalysed by nitrate reductase / nitrite oxidoreductase, alpha subunit: Gbro_3699; nitrate reductase / nitrite oxidoreductase, beta subunit: Gbro_3700; nitrate reductase gamma subunit: Gbro_3702. Alternatively: Nitrate + Hydroquinone <=> Nitrite + Quinone + H2O (R09497, EC 1.7.5.1). Catalysed by nitrate reductase / nitrite oxidoreductase, alpha subunit: Gbro_3699; nitrate reductase / nitrite oxidoreductase, beta subunit: Gbro_3700; nitrate reductase gamma subunit: Gbro_3702.
2) Nitrite => Ammonia. Ammonia + 3 NAD+ + 2 H2O <=> Nitrite + 3 NADH + 3 H+ (R00787, EC 1.7.1.15, 1.7.1.4). Catalysed by nitrite reductase (NADH) large subunit: Gbro_3507; nitrite reductase (NADH) small subunit: Gbro_3506; nitrite reductase [NAD(P)H] small subunit: Gbro_1393; nitrite reductase [NAD(P)H] large subunit: Gbro_1392.

Name of this pathway: Nitrogen cycle - Gordonia bronchialis
KEGG pathway gbr01310
Class: Pathway map

[Modules complete in this genome]
- Dissimilatory nitrate reduction, nitrate => ammonia (M00530)
